Pathway: Metabolic pathways - Limosilactobacillus reuteri I5007 (part 3 of 4)
KEGG pathway lrt01100
Organism: Limosilactobacillus reuteri I5007 (Prokaryotes > Bacteria > Bacilli > Limosilactobacillus)
Genes are placed on KEGG's reference pathway by orthology. The organism may not use every step.

Further reactions:
  4-Amino-5-hydroxymethyl-2-methylpyrimidine diphosphate + 2-(2-Carboxy-4-methylthiazol-5-yl)ethyl phosphate <=> Thiamin monophosphate. 4-Amino-5-hydroxymethyl-2-methylpyrimidine diphosphate + 2-(2-Carboxy-4-methylthiazol-5-yl)ethyl phosphate <=> Thiamin monophosphate + Diphosphate + CO2 (R10712, EC 2.5.1.3). Catalysed by thiamine-phosphate pyrophosphorylase: LRI_0937.
  2-Methoxy-6-all-trans-polyprenyl-1,4-benzoquinol <=> 5-Methoxy-2-methyl-3-(all-trans-polyprenyl)benzene-1,4-diol. S-Adenosyl-L-methionine + 2-Methoxy-6-all-trans-polyprenyl-1,4-benzoquinol <=> S-Adenosyl-L-homocysteine + 5-Methoxy-2-methyl-3-(all-trans-polyprenyl)benzene-1,4-diol (R09737, EC 2.1.1.201). Catalysed by demethylmenaquinone methyltransferase / 2-methoxy-6-polyprenyl-1,4-benzoquinol methylase: LRI_0405, ubiE.
  D-Xylulose <=> D-Xylulose 5-phosphate. ATP + D-Xylulose <=> ADP + D-Xylulose 5-phosphate (R01639, EC 2.7.1.17). Catalysed by xylulokinase: LRI_1490.
  N-Succinyl-LL-2,6-diaminoheptanedioate <=> LL-2,6-Diaminoheptanedioate. N-Succinyl-LL-2,6-diaminoheptanedioate + H2O <=> Succinate + LL-2,6-Diaminoheptanedioate (R02734, EC 3.5.1.18). Catalysed by succinyl-diaminopimelate desuccinylase: LRI_0416, LRI_1563, LRI_1770.
  L-Cystathionine <=> L-Homocysteine. L-Cystathionine + H2O <=> L-Homocysteine + Ammonia + Pyruvate (R01286, EC 4.4.1.13). Catalysed by cysteine-S-conjugate beta-lyase: LRI_1646.
  (3S)-3-Hydroxyadipyl-CoA <=> 3-Oxoadipyl-CoA. (3S)-3-Hydroxyadipyl-CoA + NAD+ <=> 3-Oxoadipyl-CoA + NADH + H+ (R06941, EC 1.1.1.157). Catalysed by 3-hydroxybutyryl-CoA dehydrogenase: LRI_1856.
  Coproporphyrin III <=> Fe-coproporphyrin III. Fe-coproporphyrin III + 2 H+ <=> Coproporphyrin III + Fe2+ (R11329, EC 4.99.1.9). Catalysed by protoporphyrin/coproporphyrin ferrochelatase: LRI_0407.
  Nicotinate D-ribonucleotide <=> Deamino-NAD+. ATP + Nicotinate D-ribonucleotide <=> Diphosphate + Deamino-NAD+ (R03005, EC 2.7.7.18). Catalysed by nicotinate-nucleotide adenylyltransferase: LRI_0735.
  Deamino-NAD+ <=> NAD+. ATP + Deamino-NAD+ + Ammonia <=> AMP + Diphosphate + NAD+ (R00189, EC 6.3.1.5). Catalysed by NAD+ synthase: nadE (LRI_1653).
  Enzyme N6-(dihydrolipoyl)lysine <=> Enzyme N6-(lipoyl)lysine. Enzyme N6-(dihydrolipoyl)lysine + NAD+ <=> Enzyme N6-(lipoyl)lysine + NADH + H+ (R07618, EC 1.8.1.4). Catalysed by dihydrolipoyl dehydrogenase: LRI_1272.
  D-Glyceraldehyde 3-phosphate + Pyruvate <=> 1-Deoxy-D-xylulose 5-phosphate. Pyruvate + D-Glyceraldehyde 3-phosphate <=> 1-Deoxy-D-xylulose 5-phosphate + CO2 (R05636, EC 2.2.1.7). Catalysed by 1-deoxy-D-xylulose-5-phosphate synthase: LRI_1008.
  4-(Cytidine 5'-diphospho)-2-C-methyl-D-erythritol <=> 2-Phospho-4-(cytidine 5'-diphospho)-2-C-methyl-D-erythritol. 4-(Cytidine 5'-diphospho)-2-C-methyl-D-erythritol + ATP <=> 2-Phospho-4-(cytidine 5'-diphospho)-2-C-methyl-D-erythritol + ADP (R05634, EC 2.7.1.148). Catalysed by 4-diphosphocytidyl-2-C-methyl-D-erythritol kinase: ipk (LRI_1740).
  Anthraniloyl-CoA <=> 2-Methylquinolin-4-ol. Anthraniloyl-CoA + 2 Malonyl-CoA <=> 2-Methylquinolin-4-ol + 3 CO2 + 3 CoA (R12049, EC 2.3.1.-). Catalysed by acyl carrier protein: acpP (LRI_0812), acpP (LRI_0979).
  2-Dehydropantoate <=> (R)-Pantoate. (R)-Pantoate + NADP+ <=> 2-Dehydropantoate + NADPH + H+ (R02472, EC 1.1.1.169). Catalysed by 2-dehydropantoate 2-reductase: LRI_0165, LRI_1590.
  Inosine <=> Hypoxanthine. Inosine + Orthophosphate <=> Hypoxanthine + alpha-D-Ribose 1-phosphate (R01863, EC 2.4.2.1). Catalysed by purine-nucleoside phosphorylase: LRI_1845.
  Thiamin monophosphate <=> Thiamine. Thiamin monophosphate + H2O <=> Thiamine + Orthophosphate (R02135, EC 3.1.3.100). Catalysed by ribosome biogenesis GTPase / thiamine phosphate phosphatase: LRI_0804.
  Thiamine <=> Thiamin diphosphate. ATP + Thiamine <=> AMP + Thiamin diphosphate (R00619, EC 2.7.6.2). Catalysed by thiamine pyrophosphokinase: LRI_0806.
  Uracil <=> 5,6-Dihydrouracil. 5,6-Dihydrouracil + NAD+ <=> Uracil + NADH + H+ (R00977, EC 1.3.1.1). Catalysed by dihydropyrimidine dehydrogenase (NAD+) subunit PreT: LRI_0657; dihydropyrimidine dehydrogenase (NAD+) subunit PreA: LRI_0658.
  Thymine <=> (R)-5,6-Dihydrothymine. (R)-5,6-Dihydrothymine + NAD+ <=> Thymine + NADH + H+ (R11026, EC 1.3.1.1). Catalysed by dihydropyrimidine dehydrogenase (NAD+) subunit PreT: LRI_0657; dihydropyrimidine dehydrogenase (NAD+) subunit PreA: LRI_0658.
  Ammonia <=> L-Glutamine. ATP + L-Glutamate + Ammonia <=> ADP + Orthophosphate + L-Glutamine (R00253, EC 6.3.1.2). Catalysed by glutamine synthetase: LRI_0768.
  (2R)-3-Sulfolactate <=> 3-Sulfopyruvate. (2R)-3-Sulfolactate + NAD+ <=> 3-Sulfopyruvate + NADH + H+ (R07136, EC 1.1.1.337). Catalysed by L-2-hydroxycarboxylate dehydrogenase (NAD+): LRI_1196.
  L-Serine <=> Pyruvate. L-Serine <=> Pyruvate + Ammonia (R00220, EC 4.3.1.17). Catalysed by L-serine dehydratase: LRI_0838, LRI_0839.
  1D-myo-Inositol 3-phosphate <=> myo-Inositol. 1D-myo-Inositol 3-phosphate + H2O <=> myo-Inositol + Orthophosphate (R01187, EC 3.1.3.25). Catalysed by myo-inositol-1(or 4)-monophosphatase: LRI_1270.
  Dihydrolipoylprotein <=> Lipoylprotein. Dihydrolipoylprotein + NAD+ <=> Lipoylprotein + NADH + H+ (R03815, EC 1.8.1.4). Catalysed by dihydrolipoyl dehydrogenase: LRI_1272.
  1-Acyl-sn-glycerol 3-phosphate <=> Phosphatidate. Phosphatidate + CoA <=> 1-Acyl-sn-glycerol 3-phosphate + Acyl-CoA (R02241, EC 2.3.1.51). Catalysed by 1-acyl-sn-glycerol-3-phosphate acyltransferase: LRI_1227.
  (S)-1-Pyrroline-5-carboxylate <=> L-Proline. L-Proline + NAD+ <=> (S)-1-Pyrroline-5-carboxylate + NADH + H+ (R01248, EC 1.5.1.2). Catalysed by pyrroline-5-carboxylate reductase: LRI_0037, LRI_1595.
  Phosphatidate <=> CDP-diacylglycerol. CTP + Phosphatidate <=> Diphosphate + CDP-diacylglycerol (R01799, EC 2.7.7.41). Catalysed by phosphatidate cytidylyltransferase: LRI_1219.
  Dihydrolipoylprotein <=> Enzyme N6-(dihydrolipoyl)lysine. Dihydrolipoylprotein + Lipoyl-carrier protein E2 <=> Glycine cleavage system H + Enzyme N6-(dihydrolipoyl)lysine (R12432, EC 2.3.1.204). Catalysed by lipoyl-[GcvH]:protein N-lipoyltransferase: LRI_1730.
  D-Glucose 1-phosphate <=> D-Glucose 6-phosphate (R08639, EC 5.4.2.2). Catalysed by phosphoglucomutase: LRI_1560.
  UDP-N-acetyl-alpha-D-glucosamine <=> UDP-N-acetyl-D-mannosamine (R00420, EC 5.1.3.14). Catalysed by UDP-N-acetylglucosamine 2-epimerase (non-hydrolysing): LRI_0590, LRI_1626.
  UDP-alpha-D-galactose <=> UDP-alpha-D-galactofuranose (R00505, EC 5.4.99.9). Catalysed by UDP-galactopyranose mutase: LRI_0609.
  D-Ribose 5-phosphate <=> 5-Phospho-alpha-D-ribose 1-diphosphate. ATP + D-Ribose 5-phosphate <=> AMP + 5-Phospho-alpha-D-ribose 1-diphosphate (R01049, EC 2.7.6.1). Catalysed by ribose-phosphate pyrophosphokinase: LRI_1301, LRI_1734.
  2-Oxoadipate <=> Glutaryl-CoA. 2-Oxoadipate + CoA + NAD+ <=> Glutaryl-CoA + CO2 + NADH + H+ (R01933, EC 1.2.1.-). Catalysed by dihydrolipoyl dehydrogenase: LRI_1272.
  Malonyl-[acyl-carrier protein] + Hexadecanoyl-[acp] <=> 3-Oxostearoyl-[acp]. Hexadecanoyl-[acp] + Malonyl-[acyl-carrier protein] <=> 3-Oxostearoyl-[acp] + Acyl-carrier protein + CO2 (R07762, EC 2.3.1.179). Catalysed by 3-oxoacyl-[acyl-carrier-protein] synthase II: LRI_0982.
  3-Oxostearoyl-[acp] <=> (3R)-3-Hydroxyoctadecanoyl-[acyl-carrier protein]. 3-Oxostearoyl-[acp] + NADPH + H+ <=> (3R)-3-Hydroxyoctadecanoyl-[acyl-carrier protein] + NADP+ (R07763, EC 1.1.1.100). Catalysed by 3-oxoacyl-[acyl-carrier protein] reductase: LRI_0981.
  (3R)-3-Hydroxyoctadecanoyl-[acyl-carrier protein] <=> (2E)-Octadecenoyl-[acp]. (3R)-3-Hydroxyoctadecanoyl-[acyl-carrier protein] <=> (2E)-Octadecenoyl-[acp] + H2O (R07764, EC 2.3.1.-, 4.2.1.-). Catalysed by 3-hydroxyacyl-[acyl-carrier-protein] dehydratase: LRI_0976, fabZ.
  (2E)-Octadecenoyl-[acp] <=> Octadecanoyl-[acyl-carrier protein]. (2E)-Octadecenoyl-[acp] + NADH + H+ <=> Octadecanoyl-[acyl-carrier protein] + NAD+ (R07765, EC 1.3.1.9). Catalysed by enoyl-[acyl-carrier protein] reductase I: LRI_0988.
  Octanoic acid <=> [Lipoyl-carrier protein E2]-N6-octanoyl-L-lysine. ATP + Octanoic acid + Lipoyl-carrier protein E2 <=> [Lipoyl-carrier protein E2]-N6-octanoyl-L-lysine + AMP + Diphosphate (R12429, EC 6.3.1.20). Catalysed by lipoate---protein ligase: LRI_0314.
  Retinol <=> Retinal. Retinol + NAD+ <=> Retinal + NADH + H+ (R02124, EC 1.1.1.1). Catalysed by alcohol dehydrogenase, propanol-preferring: LRI_0429, LRI_0478, LRI_2020.
  CoA <=> Acyl-carrier protein. CoA + Apo-[acyl-carrier protein] <=> Adenosine 3',5'-bisphosphate + Acyl-carrier protein (R01625, EC 2.7.8.7). Catalysed by holo-[acyl-carrier protein] synthase: acpS (LRI_1703).
  Acetoacetyl-CoA <=> (S)-3-Hydroxybutanoyl-CoA. (S)-3-Hydroxybutanoyl-CoA + NADP+ <=> Acetoacetyl-CoA + NADPH + H+ (R01976, EC 1.1.1.157). Catalysed by 3-hydroxybutyryl-CoA dehydrogenase: LRI_1856.
  Propanoyl-CoA <=> Propanoyl phosphate. Propanoyl-CoA + Orthophosphate <=> Propanoyl phosphate + CoA (R00921, EC 2.3.1.8). Catalysed by phosphate acetyltransferase: eutD.
  L-Glutamate <=> L-Glutamine. L-Glutamine + H2O <=> L-Glutamate + Ammonia (R00256, EC 3.5.1.2, 6.3.5.5). Catalysed by glutaminase: LRI_0713, LRI_1709; carbamoyl-phosphate synthase large subunit: carB, LRI_1036; carbamoyl-phosphate synthase small subunit: LRI_0094, LRI_1037; phosphoribosylformylglycinamidine synthase subunit PurQ / glutaminase: LRI_1818.
  2-Oxoglutaramate <=> 2-Oxoglutarate. 2-Oxoglutaramate + H2O <=> 2-Oxoglutarate + Ammonia (R00269, EC 3.5.1.3). Catalysed by omega-amidase: LRI_1592.
  L-Glutamate <=> D-Glutamate (R00260, EC 5.1.1.3). Catalysed by glutamate racemase: LRI_1375.
  Ammonia <=> Carbamoyl phosphate. ATP + Ammonia + HCO3- <=> ADP + Carbamoyl phosphate + H2O (R00150, EC 2.7.2.2). Catalysed by carbamate kinase: LRI_1487.
  L-Aspartate <=> D-Aspartate (R00491, EC 5.1.1.13). Catalysed by aspartate racemase: LRI_1656.
  Acetyl phosphate <=> Acetate. Acetyl phosphate + H2O <=> Acetate + Orthophosphate (R00317, EC 3.6.1.7). Catalysed by acylphosphatase: LRI_0748.
  Pyruvate <=> Acetyl-CoA. Pyruvate + CoA + NAD+ <=> Acetyl-CoA + CO2 + NADH + H+ (R00209, EC 1.2.1.104). Catalysed by pyruvate dehydrogenase E1 component subunit alpha: LRI_1275; pyruvate dehydrogenase E1 component subunit beta: LRI_1274; dihydrolipoyl dehydrogenase: LRI_1272; pyruvate dehydrogenase E2 component (dihydrolipoyllysine-residue acetyltransferase): LRI_1273.
  Pyruvate <=> (S)-Lactate. (S)-Lactate + NAD+ <=> Pyruvate + NADH + H+ (R00703, EC 1.1.1.27). Catalysed by L-lactate dehydrogenase: LRI_0436, LRI_0585, LRI_0694, LRI_1062, LRI_1194, LRI_1766.
  Pyruvate <=> (R)-Lactate. (R)-Lactate + NAD+ <=> Pyruvate + NADH + H+ (R00704, EC 1.1.1.28). Catalysed by D-lactate dehydrogenase: LRI_0051, LRI_0301, LRI_0357, LRI_1225.
  Pyruvate <=> L-Cysteine. L-Cysteine + H2O <=> Hydrogen sulfide + Pyruvate + Ammonia (R00782, EC 4.4.1.13). Catalysed by cysteine-S-conjugate beta-lyase: LRI_1646.
  L-Cystine <=> Thiocysteine. L-Cystine + H2O <=> Pyruvate + Ammonia + Thiocysteine (R02408, EC 4.4.1.13). Catalysed by cysteine-S-conjugate beta-lyase: LRI_1646.
  D-Alanine <=> D-Alanyl-D-alanine. ATP + 2 D-Alanine <=> ADP + Orthophosphate + D-Alanyl-D-alanine (R01150, EC 6.3.2.4). Catalysed by D-alanine-D-alanine ligase: ddl (LRI_1443).
  D-Alanine <=> O-D-Alanyl-poly(ribitol phosphate). ATP + D-Alanine + Poly(ribitol phosphate) <=> AMP + Diphosphate + O-D-Alanyl-poly(ribitol phosphate) (R02718, EC 6.1.1.13). Catalysed by D-alanine--poly(phosphoribitol) ligase subunit 1: LRI_1705; D-alanine--poly(phosphoribitol) ligase subunit 2: LRI_1707.
  L-Cysteine + [Enzyme]-cysteine <=> [Enzyme]-S-sulfanylcysteine. [Enzyme]-cysteine + L-Cysteine <=> [Enzyme]-S-sulfanylcysteine + L-Alanine (R07460, EC 2.8.1.7). Catalysed by cysteine desulfurase: LRI_1307, LRI_1415.
  Phosphoenolpyruvate <=> Pyruvate. Nucleoside triphosphate + Pyruvate <=> NDP + Phosphoenolpyruvate (R02320, EC 2.7.1.40). Catalysed by pyruvate kinase: LRI_1158.
  2-Oxoglutarate <=> Succinyl-CoA. 2-Oxoglutarate + CoA + NAD+ <=> Succinyl-CoA + CO2 + NADH + H+ (R08549, EC 1.2.1.105). Catalysed by dihydrolipoyl dehydrogenase: LRI_1272.
  D-Glutamate <=> D-Glutamine. D-Glutamine + H2O <=> D-Glutamate + Ammonia (R01579, EC 3.5.1.2). Catalysed by glutaminase: LRI_0713, LRI_1709; phosphoribosylformylglycinamidine synthase subunit PurQ / glutaminase: LRI_1818.
  (S)-Malate <=> (S)-Lactate. (S)-Malate <=> (S)-Lactate + CO2 (R11074, EC 4.1.1.101). Catalysed by malolactic enzyme: LRI_0433.
  2-Phenylacetamide <=> Phenylacetic acid. 2-Phenylacetamide + H2O <=> Phenylacetic acid + Ammonia (R02540, EC 3.5.1.4). Catalysed by amidase: LRI_1107.
  GTP <=> Guanosine 3'-diphosphate 5'-triphosphate. ATP + GTP <=> AMP + Guanosine 3'-diphosphate 5'-triphosphate (R00429, EC 2.7.6.5). Catalysed by GTP diphosphokinase / guanosine-3',5'-bis(diphosphate) 3'-diphosphatase: LRI_1188; GTP pyrophosphokinase: LRI_0067, LRI_1340.
  Guanosine 3'-diphosphate 5'-triphosphate <=> Guanosine 3',5'-bis(diphosphate). Guanosine 3'-diphosphate 5'-triphosphate + H2O <=> Guanosine 3',5'-bis(diphosphate) + Orthophosphate (R03409, EC 3.6.1.11, 3.6.1.40). Catalysed by exopolyphosphatase / guanosine-5'-triphosphate,3'-diphosphate pyrophosphatase: LRI_1600, LRI_1602, LRI_1751.
  Guanosine 3',5'-bis(diphosphate) <=> GDP. Guanosine 3',5'-bis(diphosphate) + H2O <=> GDP + Diphosphate (R00336, EC 3.1.7.2). Catalysed by GTP diphosphokinase / guanosine-3',5'-bis(diphosphate) 3'-diphosphatase: LRI_1188.
  GDP <=> GTP. GTP + Pyruvate <=> GDP + Phosphoenolpyruvate (R00430, EC 2.7.1.40). Catalysed by pyruvate kinase: LRI_1158.
  Guanine <=> GMP. GMP + Diphosphate <=> Guanine + 5-Phospho-alpha-D-ribose 1-diphosphate (R01229, EC 2.4.2.22, 2.4.2.8). Catalysed by hypoxanthine phosphoribosyltransferase: LRI_1690, LRI_1867; xanthine phosphoribosyltransferase: LRI_0527.
  Xanthine <=> Xanthosine 5'-phosphate. Xanthosine 5'-phosphate + Diphosphate <=> Xanthine + 5-Phospho-alpha-D-ribose 1-diphosphate (R02142, EC 2.4.2.22, 2.4.2.8). Catalysed by hypoxanthine phosphoribosyltransferase: LRI_1690, LRI_1867; xanthine phosphoribosyltransferase: LRI_0527.
  Xanthosine <=> Xanthine. Xanthosine + Orthophosphate <=> Xanthine + alpha-D-Ribose 1-phosphate (R02297, EC 2.4.2.1). Catalysed by purine-nucleoside phosphorylase: LRI_1845.
  dGTP <=> dGMP. dGTP + H2O <=> dGMP + Diphosphate (R01855, EC 3.6.1.-). Catalysed by XTP/dITP diphosphohydrolase: LRI_0690, LRI_1374.
  Deoxyguanosine <=> Guanine. Deoxyguanosine + Orthophosphate <=> Guanine + 2-Deoxy-D-ribose 1-phosphate (R01969, EC 2.4.2.1). Catalysed by purine-nucleoside phosphorylase: LRI_1845.
  GTP <=> dGTP. GTP + Formate <=> dGTP + CO2 + H2O (R11633, EC 1.1.98.6). Catalysed by ribonucleoside-triphosphate reductase (formate): LRI_0650.
  Dihydrofolate <=> Folate. Dihydrofolate + NAD+ <=> Folate + NADH + H+ (R02235, EC 1.5.1.3). Catalysed by dihydrofolate reductase: LRI_1139.
  Folate <=> Tetrahydrofolate. Tetrahydrofolate + 2 NAD+ <=> Folate + 2 NADH + 2 H+ (R00937, EC 1.5.1.3). Catalysed by dihydrofolate reductase: LRI_1139.
  Folinic acid <=> 5,10-Methenyltetrahydrofolate. ATP + Folinic acid + H+ <=> ADP + Orthophosphate + 5,10-Methenyltetrahydrofolate (R02301, EC 6.3.3.2). Catalysed by 5-formyltetrahydrofolate cyclo-ligase: LRI_0761.
  Tetrahydrofolate <=> 10-Formyltetrahydrofolate. L-Methionyl-tRNA + 10-Formyltetrahydrofolate <=> Tetrahydrofolate + N-Formylmethionyl-tRNA (R03940, EC 2.1.2.9). Catalysed by methionyl-tRNA formyltransferase: LRI_0800.
  Tetrahydrofolate <=> 5,10-Methenyltetrahydrofolate. 5'-Phosphoribosylglycinamide + 5,10-Methenyltetrahydrofolate + H2O <=> 5'-Phosphoribosyl-N-formylglycinamide + Tetrahydrofolate (R04326, EC 2.1.2.2). Catalysed by phosphoribosylglycinamide formyltransferase 1: LRI_1814.
  Folate <=> Tetrahydrofolate. Tetrahydrofolate + 2 NADP+ <=> Folate + 2 NADPH + 2 H+ (R00940, EC 1.5.1.3). Catalysed by dihydrofolate reductase: LRI_1139.
  Dihydrofolate <=> Folate. Dihydrofolate + NADP+ <=> Folate + NADPH + H+ (R02236, EC 1.5.1.3). Catalysed by dihydrofolate reductase: LRI_1139.
  P1,P4-Bis(5'-adenosyl)tetraphosphate <=> ADP. P1,P4-Bis(5'-adenosyl)tetraphosphate + H2O <=> 2 ADP (R00125, EC 3.6.1.41). Catalysed by bis(5'-nucleosyl)-tetraphosphatase (symmetrical): LRI_0736.
  Adenosine <=> Adenine. Adenosine + Orthophosphate <=> Adenine + alpha-D-Ribose 1-phosphate (R01561, EC 2.4.2.1). Catalysed by purine-nucleoside phosphorylase: LRI_1845.
  AMP <=> Adenine. AMP + Diphosphate <=> Adenine + 5-Phospho-alpha-D-ribose 1-diphosphate (R00190, EC 2.4.2.7). Catalysed by adenine phosphoribosyltransferase: LRI_1234.
  P1,P4-Bis(5'-adenosyl)tetraphosphate <=> ATP. P1,P4-Bis(5'-adenosyl)tetraphosphate + H2O <=> ATP + AMP (R00184, EC 3.6.1.17). Catalysed by bis(5'-nucleosidyl)-tetraphosphatase: LRI_0349.
  dATP <=> dADP. dATP + Pyruvate <=> dADP + Phosphoenolpyruvate (R01138, EC 2.7.1.40). Catalysed by pyruvate kinase: LRI_1158.
  dADP <=> dAMP. ATP + dAMP <=> ADP + dADP (R01547, EC 2.7.4.3). Catalysed by adenylate kinase: adk.
  Deoxyadenosine <=> Adenine. Deoxyadenosine + Orthophosphate <=> Adenine + 2-Deoxy-D-ribose 1-phosphate (R02557, EC 2.4.2.1). Catalysed by purine-nucleoside phosphorylase: LRI_1845.
  ATP <=> dATP. ATP + Formate <=> dATP + CO2 + H2O (R11634, EC 1.1.98.6). Catalysed by ribonucleoside-triphosphate reductase (formate): LRI_0650.
  1-(5'-Phosphoribosyl)-5-amino-4-imidazolecarboxamide <=> 5-Amino-4-imidazolecarboxyamide. 1-(5'-Phosphoribosyl)-5-amino-4-imidazolecarboxamide + Diphosphate <=> 5-Amino-4-imidazolecarboxyamide + 5-Phospho-alpha-D-ribose 1-diphosphate (R04378, EC 2.4.2.7). Catalysed by adenine phosphoribosyltransferase: LRI_1234.
  Hypoxanthine <=> Deoxyinosine. Deoxyinosine + Orthophosphate <=> Hypoxanthine + 2-Deoxy-D-ribose 1-phosphate (R02748, EC 2.4.2.1). Catalysed by purine-nucleoside phosphorylase: LRI_1845.
  IMP <=> Hypoxanthine. IMP + Diphosphate <=> Hypoxanthine + 5-Phospho-alpha-D-ribose 1-diphosphate (R01132, EC 2.4.2.8). Catalysed by hypoxanthine phosphoribosyltransferase: LRI_1690, LRI_1867.
  IMP <=> GMP. IMP + Ammonia + NADP+ <=> GMP + NADPH + H+ (R01134, EC 1.7.1.7). Catalysed by GMP reductase: LRI_0079.
  Dimethylallyl diphosphate <=> tRNA containing 6-isopentenyladenosine. Dimethylallyl diphosphate + tRNA adenine <=> Diphosphate + tRNA containing 6-isopentenyladenosine (R01122, EC 2.5.1.75). Catalysed by tRNA dimethylallyltransferase: miaA (LRI_0767).
  D-Fructose <=> D-Fructose 6-phosphate. ATP + D-Fructose <=> ADP + D-Fructose 6-phosphate (R00760, EC 2.7.1.4). Catalysed by fructokinase: LRI_1061.
  D-Fructose 1-phosphate <=> Glycerone phosphate. D-Fructose 1-phosphate <=> Glycerone phosphate + D-Glyceraldehyde (R02568, EC 4.1.2.13). Catalysed by fructose-bisphosphate aldolase, class II: LRI_1719.
  alpha-D-Glucose <=> beta-D-Glucose (R01602, EC 5.1.3.3). Catalysed by aldose 1-epimerase: LRI_0424.
  beta-D-Glucose <=> beta-D-Glucose 6-phosphate. ATP + beta-D-Glucose <=> ADP + beta-D-Glucose 6-phosphate (R01600, EC 2.7.1.2). Catalysed by glucokinase: LRI_0764.
  alpha-D-Glucose <=> Dextrin. Dextrin + H2O <=> D-Glucose + Dextrin (R01791, EC 3.2.1.10). Catalysed by oligo-1,6-glucosidase: LRI_0091.
  Uridine <=> Uracil. Uridine + H2O <=> Uracil + D-Ribose (R01080, EC 3.2.2.3, 3.2.2.8). Catalysed by pyrimidine-specific ribonucleoside hydrolase: rihA (LRI_1093).
  Uracil <=> Cytosine. Cytosine + H2O <=> Uracil + Ammonia (R00974, EC 3.5.4.1). Catalysed by cytosine/creatinine deaminase: LRI_1699.
  Cytidine <=> Cytosine. Cytidine + H2O <=> Cytosine + D-Ribose (R02137, EC 3.2.2.8). Catalysed by pyrimidine-specific ribonucleoside hydrolase: rihA.
  Cytidine <=> Cytosine. Cytidine + Orthophosphate <=> Cytosine + alpha-D-Ribose 1-phosphate (R02296, EC 2.4.2.2). Catalysed by pyrimidine-nucleoside phosphorylase: LRI_1846.
  CMP <=> Cytidine. ATP + Cytidine <=> ADP + CMP (R00513, EC 2.7.1.48). Catalysed by uridine kinase: LRI_0755.
  CMP <=> Cytidine. UTP + Cytidine <=> UDP + CMP (R00516). Catalysed by uridine kinase: LRI_0755.
  CMP <=> Cytidine. GTP + Cytidine <=> GDP + CMP (R00517, EC 2.7.1.48). Catalysed by uridine kinase: LRI_0755.
  CMP <=> Cytidine. dATP + Cytidine <=> dADP + CMP (R01548). Catalysed by uridine kinase: LRI_0755.
  CMP <=> Cytidine. dGTP + Cytidine <=> dGDP + CMP (R02091). Catalysed by uridine kinase: LRI_0755.
  CMP <=> Cytidine. dCTP + Cytidine <=> dCDP + CMP (R02371). Catalysed by uridine kinase: LRI_0755.
  CMP <=> Cytidine. dUTP + Cytidine <=> dUDP + CMP (R02372). Catalysed by uridine kinase: LRI_0755.
  CDP <=> CMP. ATP + CMP <=> ADP + CDP (R00512, EC 2.7.4.25). Catalysed by CMP/dCMP kinase: LRI_1147.
  dUDP <=> dUMP. ATP + dUMP <=> ADP + dUDP (R02098, EC 2.7.4.9). Catalysed by dTMP kinase: tmk.
  dUMP <=> dCMP. dCMP + H2O <=> dUMP + Ammonia (R01663, EC 3.5.4.12). Catalysed by dCMP deaminase: LRI_1262.
  dUTP <=> UTP. UTP + Formate <=> dUTP + CO2 + H2O (R11635, EC 1.1.98.6). Catalysed by ribonucleoside-triphosphate reductase (formate): LRI_0650.
  CTP <=> dCTP. CTP + Formate <=> dCTP + CO2 + H2O (R11636, EC 1.1.98.6). Catalysed by ribonucleoside-triphosphate reductase (formate): LRI_0650.
  L-Serine <=> Dehydroalanine. L-Serine <=> Dehydroalanine + H2O (R00590, EC 4.3.1.17). Catalysed by L-serine dehydratase: LRI_0838, LRI_0839.
  L-Serine <=> 5,10-Methylenetetrahydromethanopterin. L-Serine + 5,6,7,8-Tetrahydromethanopterin <=> 5,10-Methylenetetrahydromethanopterin + Glycine + H2O (R09099, EC 2.1.2.1). Catalysed by glycine hydroxymethyltransferase: glyA.
  Hydroxyproline <=> L-1-Pyrroline-3-hydroxy-5-carboxylate. Hydroxyproline + NAD+ <=> L-1-Pyrroline-3-hydroxy-5-carboxylate + NADH + H+ (R03291, EC 1.5.1.2). Catalysed by pyrroline-5-carboxylate reductase: LRI_0037, LRI_1595.
  Hydroxyproline <=> L-1-Pyrroline-3-hydroxy-5-carboxylate. Hydroxyproline + NADP+ <=> L-1-Pyrroline-3-hydroxy-5-carboxylate + NADPH + H+ (R03293, EC 1.5.1.2). Catalysed by pyrroline-5-carboxylate reductase: LRI_0037, LRI_1595.
  alpha-D-Ribose 1-phosphate <=> D-Ribose 5-phosphate (R01057, EC 5.4.2.2, 5.4.2.7). Catalysed by phosphoglucomutase: LRI_1560; phosphopentomutase: LRI_1780, LRI_1847.
  UMP <=> Uracil. UMP + Diphosphate <=> Uracil + 5-Phospho-alpha-D-ribose 1-diphosphate (R00966, EC 2.4.2.9). Catalysed by uracil phosphoribosyltransferase: upp (LRI_1462); pyrimidine operon attenuation protein / uracil phosphoribosyltransferase: LRI_0082.
  UMP <=> Uridine. UTP + Uridine <=> UDP + UMP (R00967). Catalysed by uridine kinase: LRI_0755.
  UMP <=> Uridine. GTP + Uridine <=> GDP + UMP (R00968, EC 2.7.1.48). Catalysed by uridine kinase: LRI_0755.
  UMP <=> Uridine. ITP + Uridine <=> IDP + UMP (R00970). Catalysed by uridine kinase: LRI_0755.
  UMP <=> Uridine. dGTP + Uridine <=> dGDP + UMP (R01880). Catalysed by uridine kinase: LRI_0755.
  UMP <=> Uridine. dTTP + Uridine <=> dTDP + UMP (R02097). Catalysed by uridine kinase: LRI_0755.
  UMP <=> Uridine. dCTP + Uridine <=> dCDP + UMP (R02327). Catalysed by uridine kinase: LRI_0755.
  UMP <=> Uridine. dUTP + Uridine <=> dUDP + UMP (R02332). Catalysed by uridine kinase: LRI_0755.
  Thiamin diphosphate <=> Thiamin monophosphate. Thiamin diphosphate + H2O <=> Thiamin monophosphate + Orthophosphate (R00615, EC 3.6.1.-). Catalysed by ribosome biogenesis GTPase / thiamine phosphate phosphatase: LRI_0804.
  Thiamin diphosphate <=> Thiamin triphosphate. Thiamin diphosphate + ADP <=> Thiamin triphosphate + AMP (R11319, EC 2.7.4.3). Catalysed by adenylate kinase: adk.
  Inositol 1-phosphate <=> myo-Inositol. Inositol 1-phosphate + H2O <=> myo-Inositol + Orthophosphate (R01185, EC 3.1.3.25). Catalysed by myo-inositol-1(or 4)-monophosphatase: LRI_1270.
  2-Polyprenyl-6-methoxy-1,4-benzoquinone <=> 2-Polyprenyl-3-methyl-6-methoxy-1,4-benzoquinone. 2-Polyprenyl-6-methoxy-1,4-benzoquinone + S-Adenosyl-L-methionine <=> 2-Polyprenyl-3-methyl-6-methoxy-1,4-benzoquinone + S-Adenosyl-L-homocysteine (R08774). Catalysed by demethylmenaquinone methyltransferase / 2-methoxy-6-polyprenyl-1,4-benzoquinol methylase: LRI_0405, ubiE.
  Links Ubiquinol and Ubiquinone. 2 Ubiquinol + Oxygen + 4 H+ <=> 2 Ubiquinone + 2 H2O + 4 H+ (R11325, EC 7.1.1.7). Catalysed by cytochrome bd ubiquinol oxidase subunit I: LRI_1412, ubiquinol; cytochrome bd ubiquinol oxidase subunit II: ubiquinol, LRI_1411.
  L-Homocysteine <=> L-Methionine. S-Methyl-L-methionine + L-Homocysteine <=> 2 L-Methionine (R11063, EC 2.1.1.10). Catalysed by homocysteine S-methyltransferase: mmuM (LRI_0916).
  meso-2,6-Diaminoheptanedioate <=> UDP-N-acetylmuramoyl-L-alanyl-gamma-D-glutamyl-meso-2,6-diaminopimelate. ATP + UDP-N-acetylmuramoyl-L-alanyl-D-glutamate + meso-2,6-Diaminoheptanedioate <=> ADP + Orthophosphate + UDP-N-acetylmuramoyl-L-alanyl-gamma-D-glutamyl-meso-2,6-diaminopimelate (R02788, EC 6.3.2.13). Catalysed by UDP-N-acetylmuramoyl-L-alanyl-D-glutamate--2,6-diaminopimelate ligase: murE (LRI_1884).
  UDP-N-acetylmuramoyl-L-alanyl-gamma-D-glutamyl-meso-2,6-diaminopimelate <=> UDP-N-acetylmuramoyl-L-alanyl-D-glutamyl-6-carboxy-L-lysyl-D-alanyl-D-alanine. ATP + UDP-N-acetylmuramoyl-L-alanyl-gamma-D-glutamyl-meso-2,6-diaminopimelate + D-Alanyl-D-alanine <=> ADP + Orthophosphate + UDP-N-acetylmuramoyl-L-alanyl-D-glutamyl-6-carboxy-L-lysyl-D-alanyl-D-alanine (R04617, EC 6.3.2.10). Catalysed by UDP-N-acetylmuramoyl-tripeptide--D-alanyl-D-alanine ligase: LRI_1714.
  UDP-N-acetylmuramoyl-L-alanyl-D-glutamyl-6-carboxy-L-lysyl-D-alanyl-D-alanine <=> Undecaprenyl-diphospho-N-acetylmuramoyl-L-alanyl-D-glutamyl-meso-2,6-diaminopimeloyl-D-alanyl-D-alanine. UDP-N-acetylmuramoyl-L-alanyl-D-glutamyl-6-carboxy-L-lysyl-D-alanyl-D-alanine + di-trans,poly-cis-Undecaprenyl phosphate <=> UMP + Undecaprenyl-diphospho-N-acetylmuramoyl-L-alanyl-D-glutamyl-meso-2,6-diaminopimeloyl-D-alanyl-D-alanine (R05630, EC 2.7.8.13). Catalysed by phospho-N-acetylmuramoyl-pentapeptide-transferase: mraY (LRI_1322).
  Undecaprenyl-diphospho-N-acetylmuramoyl-L-alanyl-D-glutamyl-meso-2,6-diaminopimeloyl-D-alanyl-D-alanine <=> Undecaprenyl-diphospho-N-acetylmuramoyl-(N-acetylglucosamine)-L-alanyl-D-glutamyl-meso-2,6-diaminopimeloyl-D-alanyl-D-alanine. Undecaprenyl-diphospho-N-acetylmuramoyl-L-alanyl-D-glutamyl-meso-2,6-diaminopimeloyl-D-alanyl-D-alanine + UDP-N-acetyl-alpha-D-glucosamine <=> Undecaprenyl-diphospho-N-acetylmuramoyl-(N-acetylglucosamine)-L-alanyl-D-glutamyl-meso-2,6-diaminopimeloyl-D-alanyl-D-alanine + UDP (R05032, EC 2.4.1.227). Catalysed by UDP-N-acetylglucosamine--N-acetylmuramyl-(pentapeptide) pyrophosphoryl-undecaprenol N-acetylglucosamine transferase: murG (LRI_1320).
  D-Glucose <=> Sucrose. Sucrose + (2,1-beta-D-Fructosyl)n <=> D-Glucose + (2,1-beta-D-Fructosyl)n (R04194, EC 2.4.1.9). Catalysed by inulosucrase: LRI_0973.
  Sucrose <=> D-Glucose + D-Fructose. Sucrose + H2O <=> D-Fructose + D-Glucose (R00801, EC 3.2.1.10, 3.2.1.20). Catalysed by oligo-1,6-glucosidase: LRI_0091; alpha-glucosidase: LRI_0935.
  Sucrose <=> D-Glucose 1-phosphate. Sucrose + Orthophosphate <=> D-Fructose + D-Glucose 1-phosphate (R00803, EC 2.4.1.7). Catalysed by sucrose phosphorylase: LRI_0418.
  L-Arabinose <=> L-Ribulose (R01761, EC 5.3.1.4). Catalysed by L-arabinose isomerase: LRI_1435.
  (Indol-3-yl)acetamide <=> Indole-3-acetate. (Indol-3-yl)acetamide + H2O <=> Indole-3-acetate + Ammonia (R03096, EC 3.5.1.4). Catalysed by amidase: LRI_1107.
